Results_151012_ethanol_0.25_iMM904_NADcorrected_1127_FTHFLm_YPEtoh (tlawrence3/Tasmanian-Devil): Fructose and mannose metabolism
Organism: Saccharomyces cerevisiae S288C
5 reactions and 6 genes.
The model file names no subsystems; reactions are grouped by the subsystem or pathway that their identifiers have in BiGG, VMH, KEGG or MetaCyc, so a group may be only a fragment of its pathway.

reaction | equation | compartment | EC | gene rule | PMID
Mannose 1 phosphate guanylyltransferase | GTP + H + D Mannose 1 phosphate -> GDP D mannose + Diphosphate | cytosol | 2.7.7.13 | PSA1 [YDL055C] | -
D sorbitol reductase | D_Glucose + H + Nicotinamide adenine dinucleotide phosphate reduced -> NADP+ + D_Sorbitol | cytosol | 1.1.1.19, 1.1.1.2, 1.1.1.21 | GRE3 [YHR104W] | -
D sorbitol dehydrogenase  D fructose producing | NAD+ + D_Sorbitol -> D_Fructose + H + Nicotinamide adenine dinucleotide reduced | cytosol | 1.1.1.14, 1.1.1.15 | SOR1 [YJR159W] | -
Fructose 2 6 bisphosphate 2 phosphatase | D Fructose 2 6 bisphosphate + H2O -> D Fructose 6 phosphate + Phosphate | cytosol | 3.1.3.46 | FBP26 [YJL155C] | -
6 phosphofructo 2 kinase | ATP + D Fructose 6 phosphate -> ADP + D Fructose 2 6 bisphosphate + H | cytosol | 2.7.1.105 | PFK26 [YIL107C] or PFK27 [YOL136C] | -